YL58 (AGStecher/OMM12-Resource): octane oxidation
Organism: Blautia producta
58 reactions and 2 genes.

1. 2,5-dioxopentanoate:NADP+ 5-oxidoreductase, EC 1.2.1.3, 1.1.1.70
   H2O + NADP + 2,5-Dioxopentanoate <-> 2 H+ + 2-Oxoglutarate + NADPH  (cytosol)
   Genes: QQQ93628_1 or QQQ94016_1

2. Acetaldehyde:NAD+ oxidoreductase, EC 1.2.1.3, 1.1.1.70
   H2O + NAD + Acetaldehyde -> 2 H+ + NADH + Acetate  (cytosol)
   Genes: QQQ93628_1 or QQQ94016_1

3. 3-aminopropanal:NAD+ oxidoreductase, EC 1.2.1.3, 1.1.1.70
   2 H+ + NADH + beta-Alanine <-> H2O + NAD + 3-Aminopropanal  (cytosol)
   Genes: QQQ93628_1 or QQQ94016_1

4. Butanoate:CoA ligase (AMP-forming), EC 6.2.1.3
   ATP + CoA + Butyrate -> PPi + H+ + AMP + Butyryl-CoA  (cytosol)

5. Palmitate:CoA ligase (AMP-forming), EC 6.2.1.3
   ATP + CoA + Palmitate -> PPi + H+ + AMP + Palmitoyl-CoA  (cytosol)

6. D-Glyceraldehyde:NAD+ oxidoreductase, EC 1.2.1.3, 1.1.1.70
   H2O + NAD + D-Glyceraldehyde -> 2 H+ + NADH + Glycerate  (cytosol)
   Genes: QQQ93628_1

7. 4-Aminobutyraldehyde:NAD+ oxidoreductase, EC 1.2.1.3, 1.1.1.70
   H2O + NADP + 4-Aminobutanal -> 2 H+ + NADPH + GABA  (cytosol)
   Genes: QQQ93628_1

8. 4-aminobutanal:NAD+ 1-oxidoreductase, EC 1.2.1.3, 1.1.1.70
   H2O + NAD + 4-Aminobutanal -> 2 H+ + NADH + GABA  (cytosol)
   Genes: QQQ93628_1 or QQQ94016_1

9. Indole-3-acetaldehyde:NAD+ oxidoreductase, EC 1.2.1.3, 1.1.1.70
   H2O + NAD + Indoleacetaldehyde <-> 2 H+ + NADH + Indoleacetate  (cytosol)
   Genes: QQQ93628_1

10. 2-Propyn-1-al:NAD+ oxidoreductase, EC 1.2.1.3, 1.1.1.70
   H2O + NAD + 2-Propyn-1-al <-> 2 H+ + NADH + Propynoate  (cytosol)
   Genes: QQQ93628_1

11. D-Glucuronolactone:NAD+ oxidoreductase, EC 1.2.1.3, 1.1.1.70
   2 H2O + NAD + Glucurone -> 3 H+ + NADH + D-Glucarate  (cytosol)
   Genes: QQQ93628_1

12. 4-Trimethylammoniobutanal:NAD+ 1-oxidoreductase, EC 1.2.1.3, 1.1.1.70
   H2O + NAD + 4-Trimethylammoniobutanal <-> 2 H+ + NADH + gamma-butyrobetaine  (cytosol)
   Genes: QQQ93628_1 or QQQ94016_1

13. 3,4-Dihydroxyphenylacetaldehyde:NAD+ oxidoreductase, EC 1.2.1.3, 1.1.1.70
   H2O + NAD + Protocatechuatealdehyde <-> 2 H+ + NADH + Homoprotocatechuate  (cytosol)
   Genes: QQQ93628_1

14. (S)-Methylmalonate semialdehyde:NAD+ oxidoreductase, EC 1.2.1.3, 1.1.1.70
   H2O + NAD + 3-Oxo-2-methylpropanoate <-> 2 H+ + NADH + Methylmalonate  (cytosol)
   Genes: QQQ93628_1

15. Imidazole acetaldehyde:NAD+ oxidoreductase, EC 1.2.1.3, 1.1.1.70
   H2O + NAD + Imidazole acetaldehyde <-> 2 H+ + NADH + 4-Imidazoleacetate  (cytosol)
   Genes: QQQ93628_1

16. 3alpha,7alpha-Dihydroxy-5beta-cholestan-26-al:NAD+ oxidoreductase, EC 1.2.1.3, 1.1.1.70
   H2O + NAD + 3alpha,7alpha-Dihydroxy-5beta-cholestan-26-al <-> 2 H+ + NADH + 3alpha,7alpha-Dihydroxy-5beta-cholestanate  (cytosol)
   Genes: QQQ93628_1

17. 3,4-Dihydroxymandelaldehyde:NAD+ oxidoreductase, EC 1.2.1.3, 1.1.1.70
   H2O + NAD + 3,4-Dihydroxymandelaldehyde <-> 2 H+ + NADH + Dihydroxymandelic acid  (cytosol)
   Genes: QQQ93628_1 or QQQ94016_1

18. 3-Methoxy-4-hydroxyphenylglycolaldehyde:NAD+ oxidoreductase, EC 1.2.1.3, 1.1.1.70
   H2O + NAD + 3-Methoxy-4-hydroxyphenylglycolaldehyde <-> 2 H+ + NADH + Vanillylmandelic acid  (cytosol)
   Genes: QQQ93628_1 or QQQ94016_1

19. 5-Hydroxyindoleacetaldehyde:NAD+ oxidoreductase, EC 1.2.1.3, 1.1.1.70
   H2O + NAD + 5-Hydroxyindoleacetaldehyde <-> 2 H+ + NADH + 5-Hydroxyindoleacetate  (cytosol)
   Genes: QQQ93628_1

20. N4-Acetylaminobutanal:NAD+ oxidoreductase, EC 1.2.1.3, 1.1.1.70
   H2O + NAD + N4-Acetylaminobutanal <-> 2 H+ + NADH + 4-Acetamidobutanoate  (cytosol)
   Genes: QQQ93628_1

21. Chloroacetaldehyde:NAD+ oxidoreductase, EC 1.2.1.3, 1.1.1.70
   H2O + NAD + 2-Chloroethanal <-> 2 H+ + NADH + Chloroacetic acid  (cytosol)
   Genes: QQQ93628_1

22. Aldehyde:NAD+ oxidoreductase, EC 1.2.1.3, 1.1.1.70
   H2O + NAD + Perillaldehyde <-> 2 H+ + NADH + Perillic acid  (cytosol)
   Genes: QQQ93628_1

23. FACOAL140(ISO), EC 6.2.1.3
   ATP + CoA + fa1 -> PPi + AMP + fa1coa  (cytosol)

24. FACOAL150(anteiso), EC 6.2.1.3
   ATP + CoA + fa4 -> PPi + AMP + fa4coa  (cytosol)

25. FACOAL150(ISO), EC 6.2.1.3
   ATP + CoA + fa3 -> PPi + AMP + fa3coa  (cytosol)

26. FACOAL160(ISO), EC 6.2.1.3
   ATP + CoA + fa6 -> PPi + AMP + fa6coa  (cytosol)

27. FACOAL170(anteiso), EC 6.2.1.3
   ATP + CoA + fa12 -> PPi + AMP + fa12coa  (cytosol)

28. FACOAL170(ISO), EC 6.2.1.3
   ATP + CoA + fa11 -> PPi + AMP + fa11coa  (cytosol)

29. acyl-coenzyme A ligase, EC 6.2.1.3
   ATP + CoA + Myristic acid -> PPi + H+ + AMP + Myristoyl-CoA  (cytosol)

30. Rubredoxin:NAD+ oxidoreductase, EC 1.18.1.3
   H+ + NAD + 2 Reduced rubredoxin <-> NADH + 2 Oxidized rubredoxin  (cytosol)

31. fatty-acid-CoA ligase (decanoate transport via vectoral Co-A coupling), EC 6.2.1.3
   ATP [cytosol] + CoA [cytosol] + H+ [extracellular space] + Decanoate [extracellular space] -> PPi [cytosol] + 2 H+ [cytosol] + AMP [cytosol] + Decanoyl-CoA [cytosol]

32. fatty-acid-CoA ligase (dodecanoate transport via vectoral Co-A coupling), EC 6.2.1.3
   ATP [cytosol] + CoA [cytosol] + H+ [extracellular space] + ddca [extracellular space] -> PPi [cytosol] + 2 H+ [cytosol] + AMP [cytosol] + Lauroyl-CoA [cytosol]

33. fatty-acid-CoA ligase (tetradecanoate transport via vectoral Co-A coupling), EC 6.2.1.3
   ATP [cytosol] + CoA [cytosol] + H+ [extracellular space] + Myristic acid [extracellular space] -> PPi [cytosol] + 2 H+ [cytosol] + AMP [cytosol] + Myristoyl-CoA [cytosol]

34. fatty-acid-CoA ligase (tetradecenoate transport via vectoral Co-A coupling), EC 6.2.1.3
   ATP [cytosol] + CoA [cytosol] + H+ [extracellular space] + tetradecenoate [extracellular space] -> PPi [cytosol] + H+ [cytosol] + AMP [cytosol] + Tetradecenoyl-CoA [cytosol]

35. fatty-acid-CoA ligase (hexadecanoate transport via vectoral Co-A coupling), EC 6.2.1.3
   ATP [cytosol] + CoA [cytosol] + H+ [extracellular space] + Palmitate [extracellular space] -> PPi [cytosol] + 2 H+ [cytosol] + AMP [cytosol] + Palmitoyl-CoA [cytosol]

36. fatty-acid-CoA ligase (hexadecenoate transport via vectoral Co-A coupling), EC 6.2.1.3
   ATP [cytosol] + CoA [cytosol] + H+ [extracellular space] + hexadecenoate [extracellular space] -> PPi [cytosol] + H+ [cytosol] + AMP [cytosol] + Hexadecenoyl-CoA [cytosol]

37. fatty-acid-CoA ligase (octadecanoate transport via vectoral Co-A coupling), EC 6.2.1.3
   ATP [cytosol] + CoA [cytosol] + H+ [extracellular space] + ocdca [extracellular space] -> PPi [cytosol] + 2 H+ [cytosol] + AMP [cytosol] + strcoa [cytosol]

38. fatty-acid-CoA ligase (octadecenoate transport via vectoral Co-A coupling), EC 6.2.1.3
   ATP [cytosol] + CoA [cytosol] + H+ [extracellular space] + octadecenoate [extracellular space] -> PPi [cytosol] + H+ [cytosol] + AMP [cytosol] + Octadecenoyl-CoA [cytosol]

39. fatty-acid-CoA ligase (hexanoate transport via vectoral Co-A coupling), EC 6.2.1.3
   ATP [cytosol] + CoA [cytosol] + H+ [extracellular space] + Hexanoate [extracellular space] -> PPi [cytosol] + 2 H+ [cytosol] + AMP [cytosol] + Hexanoyl-CoA [cytosol]

40. fatty-acid-CoA ligase (octanoate transport via vectoral Co-A coupling), EC 6.2.1.3
   ATP [cytosol] + CoA [cytosol] + H+ [extracellular space] + octanoate [extracellular space] -> PPi [cytosol] + 2 H+ [cytosol] + AMP [cytosol] + Octanoyl-CoA [cytosol]

41. fatty-acid--CoA ligase (octadecynoate), EC 6.2.1.3
   ATP + CoA + octadecynoate -> PPi + AMP + Octadecynoyl-CoA  (cytosol)

42. acyl-coenzyme A ligase, EC 6.2.1.3
   ATP + CoA + ocdca -> PPi + H+ + AMP + strcoa  (cytosol)

43. acyl-coenzyme A ligase, EC 6.2.1.3
   ATP + CoA + ddca -> PPi + H+ + AMP + Lauroyl-CoA  (cytosol)

44. fatty-acid--CoA ligase (decanoate), peroxisomal, EC 6.2.1.3
   ATP + CoA + Decanoate -> PPi + H+ + AMP + Decanoyl-CoA  (cytosol)

45. 1-octanal dehydrogenase (NAD+), EC 1.2.1.3, 1.1.1.70
   H2O + NAD + octanal <-> 2 H+ + NADH + octanoate  (cytosol)
   Genes: QQQ93628_1

46. octanoyl-CoA ligase, EC 6.2.1.3
   ATP + CoA + octanoate -> PPi + H+ + AMP + Octanoyl-CoA  (cytosol)

47. fatty aldehyde dehydrogenase, EC 1.2.1.3, 1.1.1.70
   H2O + NAD + 1-Octanal <-> 2 H+ + NADH + octanoate  (cytosol)
   Genes: QQQ93628_1

48. fatty-acid--CoA ligase (Iso-C16:1), EC 6.2.1.3
   ATP + CoA + Fatty acid (Iso-C16:1) <-> PPi + H+ + AMP + Iso-C16:1 CoA  (cytosol)

49. fatty-acid--CoA ligase (anteiso-C17:1), EC 6.2.1.3
   ATP + CoA + Fatty acid (Anteiso-C17:1) <-> PPi + H+ + AMP + Anteiso-C17:1 CoA  (cytosol)

50. fatty-acid--CoA ligase (Iso-C17:1), EC 6.2.1.3
   ATP + CoA + Fatty acid (Iso-C17:1) <-> PPi + H+ + AMP + Iso-C17:1 CoA  (cytosol)

51. fatty-acid--CoA ligase (Iso-C14:0), EC 6.2.1.3
   ATP + CoA + fa1 -> PPi + AMP + Iso-C14:0 CoA  (cytosol)

52. fatty-acid--CoA ligase (anteiso-C15:0), EC 6.2.1.3
   ATP + CoA + fa4 -> PPi + AMP + Anteiso-C15:0 CoA  (cytosol)

53. fatty-acid--CoA ligase (Iso-C15:0), EC 6.2.1.3
   ATP + CoA + fa3 -> PPi + AMP + Iso-C15:0 CoA  (cytosol)

54. fatty-acid--CoA ligase (Iso-C16:0), EC 6.2.1.3
   ATP + CoA + fa6 -> PPi + AMP + Iso-C16:0 CoA  (cytosol)

55. fatty-acid--CoA ligase (Iso-C17:0), EC 6.2.1.3
   ATP + CoA + fa11 -> PPi + AMP + Iso-C17:0 CoA  (cytosol)

56. acyl coa transferase (c18:1(c9)), EC 6.2.1.3
   ATP + CoA + Oleate -> PPi + H+ + AMP + cis-octadec-9-enoyl-coa  (cytosol)

57. 3-Butyn-1-al:NAD+ oxidoreductase, EC 1.2.1.3, 1.1.1.70
   H2O + NAD + 3-Butyn-1-al <-> 2 H+ + NADH + 3-Butynoate  (cytosol)
   Genes: QQQ93628_1

58. ALDEHYDE DEHYDROGENASE, EC 1.2.1.3, 1.1.1.70
   H2O + NAD + 2-Oxopropanal -> 2 H+ + Pyruvate + NADH  (cytosol)
   Genes: QQQ93628_1

Genes: QQQ93628_1, QQQ94016_1